Organism: Homo sapiens
Category: Metabolic

Summary
A triglyceride (TG, triacylglycerol, TAG, or triacylglyceride) is an ester derived from glycerol and three fatty acids. Triglycerides are the main constituents of body fat in humans and other animals, as well as vegetable fat. They are also present in the blood to enable the bidirectional transference of adipose fat and blood glucose from the liver, and are a major component of human skin oils. (Wikipedia) De novo biosynthesis of triglycerides is also known as the phosphatidic acid pathway, and it is mainly associated with the liver and adipose tissue. All membrane-localized enzymes are coloured dark green in the image. First, dihydroxyacetone phosphate (or glycerone phosphate) from glycolysis is used by the cytosolic enzyme glycerol-3-phosphate dehydrogenase [NAD(+)] to synthesize sn-glycerol 3-phosphate. Second, the mitochondrial outer membrane enzyme glycerol-3-phosphate acyltransferase esterifies an acyl-group to the sn-1 position of sn-glycerol 3-phosphate to form 1-acyl-sn-glycerol 3-phosphate (lysophosphatidic acid or LPA). The next three steps are localized to the endoplasmic reticulum membrane. The enzyme 1-acyl-sn-glycerol-3-phosphate acyltransferase converts LPA into phosphatidic acid (1,2-diacyl-sn-glycerol 3-phosphate) by esterifying an acyl-group to the sn-2 position of the glycerol backbone. Next, magnesium-dependent phosphatidate phosphatase catalyzes the conversion of phosphatidic acid into diacylglycerol. Last, the enzyme diacylglycerol O-acyltransferase synthesizes triacylglycerol from diacylglycerol and a fatty acyl-CoA.

Proteins
Glycerol-3-phosphate acyltransferase 1, mitochondrial (GPAM, Q9HCL2); Glycerol-3-phosphate dehydrogenase [NAD(+)], cytoplasmic (GPD1, P21695); 1-acyl-sn-glycerol-3-phosphate acyltransferase alpha (AGPAT1, Q99943); Diacylglycerol O-acyltransferase 1 (DGAT1, O75907); Phosphatidate phosphatase LPIN1 (LPIN1, Q14693)

Metabolites
Anteisoheneicosanoyl-CoA; Coenzyme A; DG(a-21:0/i-14:0/0:0); Dihydroxyacetone phosphate; Glycerol 3-phosphate; Hydrogen Ion; Isotetradecanoyl-CoA; Isotridecanoyl-CoA; LPA(a-21:0/0:0); NAD; NADH; PA(a-21:0/i-14:0); Phosphate; TG(a-21:0/i-14:0/i-13:0); Water

Reactions and transport
1. NADH + Dihydroxyacetone phosphate + Hydrogen Ion => NAD + Glycerol 3-phosphate; enzyme: Glycerol-3-phosphate dehydrogenase [NAD(+)], cytoplasmic (GPD1)
2. Anteisoheneicosanoyl-CoA + Glycerol 3-phosphate => Coenzyme A + LPA(a-21:0/0:0); enzyme: Glycerol-3-phosphate acyltransferase 1, mitochondrial (GPAM)
3. Isotetradecanoyl-CoA + LPA(a-21:0/0:0) => Coenzyme A + PA(a-21:0/i-14:0); enzyme: 1-acyl-sn-glycerol-3-phosphate acyltransferase alpha (AGPAT1)
4. Water + PA(a-21:0/i-14:0) => DG(a-21:0/i-14:0/0:0) + Phosphate; enzyme: Phosphatidate phosphatase LPIN1 (LPIN1)
5. DG(a-21:0/i-14:0/0:0) + Isotridecanoyl-CoA => Coenzyme A + TG(a-21:0/i-14:0/i-13:0); enzyme: Diacylglycerol O-acyltransferase 1 (DGAT1)

Linked pathways
Glycolysis via Dihydroxyacetone phosphate

References
PMID 18238778, PMID 21873652, PMID 16214399, PMID 8944226, PMID 24549054, PMID 7772607, PMID 14702039, PMID 17974005

Pathway: De Novo Triacylglycerol Biosynthesis TG(a-21:0/i-14:0/i-13:0) (SMP0038463, PW039367)